Organism: Rattus norvegicus
Category: Metabolic

## Summary
A triglyceride (TG, triacylglycerol, TAG, or triacylglyceride) is an ester derived from glycerol and three fatty acids. Triglycerides are the main constituents of body fat in humans and other animals, as well as vegetable fat. They are also present in the blood to enable the bidirectional transference of adipose fat and blood glucose from the liver, and are a major component of human skin oils (Wikipedia). De novo biosynthesis of triglycerides is also known as the phosphatidic acid pathway, and it is mainly associated with the liver and adipose tissue. All membrane-localized enzymes are coloured dark green in the image. First, dihydroxyacetone phosphate (or glycerone phosphate) from glycolysis is used by the cytosolic enzyme glycerol-3-phosphate dehydrogenase [NAD(+)] to synthesize sn-glycerol 3-phosphate. Second, the mitochondrial outer membrane enzyme glycerol-3-phosphate acyltransferase esterifies an acyl-group to the sn-1 position of sn-glycerol 3-phosphate to form 1-acyl-sn-glycerol 3-phosphate (lysophosphatidic acid or LPA). The next three steps are localized to the endoplasmic reticulum membrane. The enzyme 1-acyl-sn-glycerol-3-phosphate acyltransferase converts LPA into phosphatidic acid (1,2-diacyl-sn-glycerol 3-phosphate) by esterifying an acyl-group to the sn-2 position of the glycerol backbone. Next, magnesium-dependent phosphatidate phosphatase catalyzes the conversion of phosphatidic acid into diacylglycerol. Last, the enzyme diacylglycerol O-acyltransferase synthesizes triacylglycerol from diacylglycerol and a fatty acyl-CoA.

## Proteins
Glycerol-3-phosphate dehydrogenase [NAD(+)] (Gpd1l, D3ZAP9); Glycerol-3-phosphate acyltransferase 2, mitochondrial (Gpat2, D3ZI76); 1-acylglycerol-3-phosphate O-acyltransferase 1; Lipin 2; Diacylglycerol O-acyltransferase 1 (Dgat1, Q9ERM3)

## Metabolites
Coenzyme A; DG(18:2(9Z,12Z)/18:4(6Z,9Z,12Z,15Z)/0:0); Dihydroxyacetone phosphate; Docosanoyl-CoA; Glycerol 3-phosphate; Hydrogen Ion; LPA(18:2(9Z,12Z)/0:0); Linoleoyl-CoA; NAD; NADH; PA(18:2(9Z,12Z)/18:4(6Z,9Z,12Z,15Z)); Phosphate; Stearidonoyl-CoA; TG(18:2(9Z,12Z)/18:4(6Z,9Z,12Z,15Z)/22:0); Water

## Reactions and transport
1. NADH + Dihydroxyacetone phosphate + Hydrogen Ion => NAD + Glycerol 3-phosphate; catalyst: Glycerol-3-phosphate dehydrogenase [NAD(+)], cytoplasmic (Gpd1l)
2. Linoleoyl-CoA + Glycerol 3-phosphate => Coenzyme A + LPA(18:2(9Z,12Z)/0:0); catalyst: Glycerol-3-phosphate acyltransferase 2, mitochondrial (Gpat2)
3. Transport: LPA(18:2(9Z,12Z)/0:0) [Mitochondrial Outer Membrane] => LPA(18:2(9Z,12Z)/0:0) [Endoplasmic Reticulum Membrane]
4. LPA(18:2(9Z,12Z)/0:0) + Stearidonoyl-CoA => Coenzyme A + PA(18:2(9Z,12Z)/18:4(6Z,9Z,12Z,15Z)); catalyst: 1-acylglycerol-3-phosphate O-acyltransferase 1
5. Water + PA(18:2(9Z,12Z)/18:4(6Z,9Z,12Z,15Z)) => DG(18:2(9Z,12Z)/18:4(6Z,9Z,12Z,15Z)/0:0) + Phosphate; catalyst: Lipin 2
6. DG(18:2(9Z,12Z)/18:4(6Z,9Z,12Z,15Z)/0:0) + Docosanoyl-CoA => Coenzyme A + TG(18:2(9Z,12Z)/18:4(6Z,9Z,12Z,15Z)/22:0); catalyst: Diacylglycerol O-acyltransferase (Dgat1)

## Linked pathways
Glycolysis via Dihydroxyacetone phosphate

Pathway: De Novo Triacylglycerol Biosynthesis TG(18:2(9Z,12Z)/18:4(6Z,9Z,12Z,15Z)/22:0) (SMP0090720, PW091740)